Organism: Bos taurus
Category: Metabolite Pathway / Metabolic
Propagated by homology from SMP0017677

Description:
A triglyceride (TG, triacylglycerol, TAG, or triacylglyceride) is an ester derived from glycerol and three fatty acids. Triglycerides are the main constituents of body fat in humans and other animals, as well as vegetable fat. They are also present in the blood to enable the bidirectional transference of adipose fat and blood glucose from the liver, and are a major component of human skin oils. (Wikipedia) De novo biosynthesis of triglycerides is also known as the phosphatidic acid pathway, and it is mainly associated with the liver and adipose tissue. All membrane-localized enzymes are coloured dark green in the image. First, dihydroxyacetone phosphate (or glycerone phosphate) from glycolysis is used by the cytosolic enzyme glycerol-3-phosphate dehydrogenase [NAD(+)] to synthesize sn-glycerol 3-phosphate. Second, the mitochondrial outer membrane enzyme glycerol-3-phosphate acyltransferase esterifies an acyl-group to the sn-1 position of sn-glycerol 3-phosphate to form 1-acyl-sn-glycerol 3-phosphate (lysophosphatidic acid or LPA). The next three steps are localized to the endoplasmic reticulum membrane. The enzyme 1-acyl-sn-glycerol-3-phosphate acyltransferase converts LPA into phosphatidic acid (1,2-diacyl-sn-glycerol 3-phosphate) by esterifying an acyl-group to the sn-2 position of the glycerol backbone. Next, magnesium-dependent phosphatidate phosphatase catalyzes the conversion of phosphatidic acid into diacylglycerol. Last, the enzyme diacylglycerol O-acyltransferase synthesizes triacylglycerol from diacylglycerol and a fatty acyl-CoA.

Reactions among these elements:
1. Dihydroxyacetone phosphate + NADH => Glycerol 3-phosphate + NAD; catalysed by Glycerol-3-phosphate dehydrogenase [NAD(+)], cytoplasmic (GPD1)
2. LysoPA(16:0/0:0) + Stearoyl-CoA => Coenzyme A + PA(16:0/18:0); catalysed by 1-Acyl-sn-glycerol-3-phosphate acyltransferase (AGPAT1)
3. PA(16:0/18:0) + Water => DG(16:0/18:0/0:0) + Phosphate; catalysed by Phosphatidate phosphatase
4. DG(16:0/18:0/0:0) + Palmitoleyl-CoA => TG(16:0/18:0/16:1(9Z)) + Coenzyme A; catalysed by Diacylglycerol O-acyltransferase

Proteins:
Glycerol-3-phosphate dehydrogenase [NAD(+)], cytoplasmic (GPD1, Q5EA88)

Metabolites:
Coenzyme A; DG(16:0/18:0/0:0); Dihydroxyacetone phosphate; Glycerol 3-phosphate; Hydrogen Ion; LysoPA(16:0/0:0); NAD; NADH; PA(16:0/18:0); Palmitoleyl-CoA; Phosphate; Stearoyl-CoA; TG(16:0/18:0/16:1(9Z)); Water

References:
PMID 16305752, PMID 16276094, PMID 11860120, PMID 19393038, PMID 11827942, PMID 12077321

Pathway: De Novo Triacylglycerol Biosynthesis TG(16:0/18:0/16:1(9Z)) (SMP0151839)